A KEGG organism pathway
Organism: Astyanax mexicanus (Mexican tetra) (Eukaryotes > Animals > Fishes > Characiformes)
Projected from a reference pathway through KEGG orthologs, so not all of it need apply to this organism.

Reactions
- epsilon-Caprolactone => 6-Hydroxyhexanoic acid. epsilon-Caprolactone + H2O <=> 6-Hydroxyhexanoic acid (R03751, EC 3.1.1.17). Catalysed by gluconolactonase: rgn (103028139).
- 6-Hydroxyhexanoic acid => Adipate semialdehyde. 6-Hydroxyhexanoic acid + NADP+ <=> Adipate semialdehyde + NADPH + H+ (R05231, EC 1.1.1.2). Catalysed by alcohol dehydrogenase (NADP+): akr1a1b (103028964), akr1a1a (125786913).
- 1-Hydroxymethylnaphthalene => 1-Naphthaldehyde. 1-Hydroxymethylnaphthalene + NAD+ <=> 1-Naphthaldehyde + NADH + H+ (R06917, EC 1.1.1.1). Catalysed by S-(hydroxymethyl)glutathione dehydrogenase / alcohol dehydrogenase: 103044566.
- (2-Naphthyl)methanol => 2-Naphthaldehyde. (2-Naphthyl)methanol + NAD+ <=> 2-Naphthaldehyde + NADH + H+ (R06927, EC 1.1.1.1). Catalysed by S-(hydroxymethyl)glutathione dehydrogenase / alcohol dehydrogenase: 103044566.

This pathway is Degradation of aromatic compounds - Astyanax mexicanus (Mexican tetra).
KEGG pathway amex01220
Class: Pathway map
